# Cardiolipin Biosynthesis CL(18:0/18:1(11Z)/18:3(9Z,12Z,15Z)/22:0) (SMP0081380, PW082396)

Organism: Arabidopsis thaliana
Category: Metabolic

## Summary
Cardiolipin (CL) is an important component of the inner mitochondrial membrane, and it is essential for the optimal function of numerous enzymes that are involved in mitochondrial energy metabolism (Wikipedia). Cardiolipin biosynthesis occurs mainly in the mitochondria. All membrane-localized enzymes are coloured dark green in the image. First, dihydroxyacetone phosphate (or glycerone phosphate) from glycolysis is used by the chloroplastic enzyme glycerol-3-phosphate dehydrogenase [NAD(+)] to synthesize sn-glycerol 3-phosphate. Second, the mitochondrial enzyme glycerol-3-phosphate acyltransferase esterifies an acyl-group to the sn-1 position of sn-glycerol 3-phosphate to form 1-acyl-sn-glycerol 3-phosphate (lysophosphatidic acid or LPA). Third, the enzyme 1-acyl-sn-glycerol-3-phosphate acyltransferase converts LPA into phosphatidic acid (PA or 1,2-diacyl-sn-glycerol 3-phosphate) by esterifying an acyl-group to the sn-2 position of the glycerol backbone. PA is then transferred to the inner mitochondrial membrane to continue cardiolipin synthesis. Fourth, magnesium-dependent phosphatidate cytidylyltransferase catalyzes the conversion of PA into CDP-diacylglycerol. Fifth, CDP-diacylglycerol--glycerol-3-phosphate 3-phosphatidyltransferase synthesizes phosphatidylglycerophosphate (PGP). Sixth, phosphatidylglycerophosphatase and protein-tyrosine phosphatase dephosphorylates PGP to form phosphatidylglycerol (PG). Last, cardiolipin synthase catalyzes the synthesis of cardiolipin by transferring a phosphatidyl group from a second CDP-diacylglycerol to PG. It requires a divalent metal cation cofactor.

## Steps
1. NADH + Dihydroxyacetone phosphate + Hydrogen Ion => NAD + Glycerol 3-phosphate; catalyst: Glycerol-3-phosphate dehydrogenase [NAD(+)], chloroplastic (DHAPRD)
2. Stearoyl-CoA + Glycerol 3-phosphate => Coenzyme A + LPA(18:0/0:0); catalyst: glycerol-3-phosphate acyltransferase 1 (GPAT1)
3. LPA(18:0/0:0) + cis-Vaccenoyl-CoA => Coenzyme A + PA(18:0/18:1(11Z)); catalyst: 1-acyl-sn-glycerol-3-phosphate acyltransferase 3 (LPAT3)
4. Transport: PA(18:0/18:1(11Z)) [Mitochondrial Outer Membrane] => PA(18:0/18:1(11Z)) [Mitochondrial Inner Membrane]
5. Cytidine triphosphate + PA(18:0/18:1(11Z)) => CDP-DG(18:0/18:1(11Z)) + Pyrophosphate; catalyst: Phosphatidate cytidylyltransferase 1 (CDS1); EC 2.7.7.41
6. CDP-DG(18:0/18:1(11Z)) + Glycerol 3-phosphate => Cytidine monophosphate + PGP(18:0/18:1(11Z)); catalyst: CDP-diacylglycerol--glycerol-3-phosphate 3-phosphatidyltransferase 1, chloroplastic (PGP1); EC 2.7.8.5
7. Water + PGP(18:0/18:1(11Z)) => PG(18:0/18:1(11Z)) + Phosphate; catalyst: Putative dual specificity protein phosphatase DSP8 (AT2G35680)
8. CDP-DG(18:3(9Z,12Z,15Z)/22:0) + PG(18:0/18:1(11Z)) => CL(18:0/18:1(11Z)/18:3(9Z,12Z,15Z)/22:0) + Cytidine monophosphate; catalyst: Cardiolipin synthase (CMP-forming), mitochondrial (CLS)

## Linked pathways
Glycolysis via Dihydroxyacetone phosphate

## Proteins
Cardiolipin synthase (CMP-forming), mitochondrial (CLS, Q93YW7); Phosphatidate cytidylyltransferase 1 (CDS1, O04928); 1-acyl-sn-glycerol-3-phosphate acyltransferase 3 (LPAT3, Q9SYC8); Putative dual specificity protein phosphatase DSP8 (AT2G35680, Q9ZQP1); glycerol-3-phosphate acyltransferase 1 (GPAT1, Q9SHJ5); CDP-diacylglycerol--glycerol-3-phosphate 3-phosphatidyltransferase 1, chloroplastic (PGP1, O80952); Glycerol-3-phosphate dehydrogenase [NAD(+)] 1, chloroplastic (DHAPRD, Q9SCX9)

## Metabolites
CDP-DG(18:0/18:1(11Z)); CDP-DG(18:3(9Z,12Z,15Z)/22:0); CL(18:0/18:1(11Z)/18:3(9Z,12Z,15Z)/22:0); Coenzyme A; Cytidine monophosphate; Cytidine triphosphate; Dihydroxyacetone phosphate; Glycerol 3-phosphate; Hydrogen Ion; LPA(18:0/0:0); NAD; NADH; PA(18:0/18:1(11Z)); PG(18:0/18:1(11Z)); PGP(18:0/18:1(11Z)); Phosphate; Pyrophosphate; Stearoyl-CoA; Water; cis-Vaccenoyl-CoA